Pyruvate metabolism in Helicobacter pylori (strain Gambia94/24)
Subsystem of Path2Models BMID000000142061, a genome-scale metabolic model of Helicobacter pylori (strain Gambia94/24). It holds 17 reactions and 22 genes.
The model assigns no subsystems; reactions are grouped by the KEGG pathway of their KEGG reaction, so a group may be only a fragment of its pathway. Arrows are two-way because the pipeline did not curate directions.

reaction | equation | compartment | EC | gene rule | PMID
MNXR341_i: Acetyl-CoA:acetyl-CoA C-acetyltransferase | CoA + acetoacetyl-CoA(4-) ⇌ 2 acetyl-CoA(4-) | intracellular | 2.3.1.16, 2.3.1.9 | HPGAM_03600 | -
MNXR56605_i: pyruvate:ferredoxin 2-oxidoreductase (CoA-acetylating) | H(+) + CO(2) + reduced ferredoxin + acetyl-CoA(4-) ⇌ CoA + oxidized ferredoxin + pyruvate | intracellular | 1.2.7.-, 1.2.7.1 | HPGAM_05710 or HPGAM_05715 or HPGAM_05720 or HPGAM_05725 | -
MNXR4414_i: ATP:pyruvate,water phosphotransferase | H2O + pyruvate + ATP ⇌ 2 H(+) + AMP + phosphoenolpyruvate + phosphate | intracellular | 2.7.9.2 | HPGAM_00640 | -
MNXR4545_i: ATP:pyruvate 2-O-phosphotransferase | pyruvate + ATP ⇌ H(+) + ADP + phosphoenolpyruvate | intracellular | 2.7.1.40 | HPGAM_01130 or HPGAM_00640 | -
MNXR15015_i: NTP:pyruvate O2-phosphotransferase | pyruvate + ribonucleoside triphosphate ⇌ ribonucleoside diphosphate + phosphoenolpyruvate | intracellular | 2.7.1.40 | HPGAM_00640 | -
MNXR4175_i: Acetyl-CoA:formate C-acetyltransferase | CoA + pyruvate ⇌ acetyl-CoA(4-) + formate | intracellular | 1.97.1.4, 2.3.1.54 | HPGAM_05710 or HPGAM_05715 or HPGAM_05720 or HPGAM_05725 | -
MNXR4502_i: acetyl-CoA:phosphate acetyltransferase | CoA + acetyl phosphate(2-) ⇌ acetyl-CoA(4-) + phosphate | intracellular | 2.3.1.8 | HPGAM_04655 | -
MNXR358_i: Acetyl-CoA:carbon-dioxide ligase (ADP-forming) | H(+) + malonyl-CoA(5-) + ADP + phosphate ⇌ acetyl-CoA(4-) + ATP + bicarbonate | intracellular | 6.4.1.2 | HPGAM_02860 or HPGAM_04915 or HPGAM_05560 or HPGAM_05565 | -
MNXR15075_i: acetyl-CoA:enzyme N6-(dihydrolipoyl)lysine S-acetyltransferase | dihydrolipoylprotein + acetyl-CoA(4-) ⇌ CoA + [Dihydrolipoyllysine-residue acetyltransferase] S-acetyldihydrolipoyllysine | intracellular | 2.3.1.12 | HPGAM_05710 or HPGAM_05715 or HPGAM_05720 or HPGAM_05725 | -
MNXR59470_i: R03270 | H(+) + [Dihydrolipoyllysine-residue acetyltransferase] S-acetyldihydrolipoyllysine + Thiamine diphosphate ⇌ 2-Hydroxyethyl-ThPP + Enzyme N6-(lipoyl)lysine | intracellular | 1.2.4.1 | HPGAM_05710 or HPGAM_05715 or HPGAM_05720 or HPGAM_05725 | -
MNXR59103_i: pyruvate:thiamin diphosphate acetaldehydetransferase (decarboxylating) | H(+) + H(+) + pyruvate + Thiamine diphosphate ⇌ CO(2) + 2-Hydroxyethyl-ThPP | intracellular | 1.2.4.1, 2.2.1.6, 4.1.1.1 | HPGAM_05710 or HPGAM_05715 or HPGAM_05720 or HPGAM_05725 | -
MNXR60456_i: enzyme N6-(dihydrolipoyl)lysine:NAD+ oxidoreductase | H(+) + NADH(2-) + Enzyme N6-(lipoyl)lysine ⇌ dihydrolipoylprotein + NAD(+) | intracellular | 1.8.1.4 | HPGAM_03030 or HPGAM_03035 or HPGAM_03040 or HPGAM_03045 or HPGAM_05710 or HPGAM_05715 or HPGAM_05720 or HPGAM_05725 | -
MNXR390_i: ATP:acetate phosphotransferase | acetyl phosphate(2-) + ADP ⇌ acetate + ATP | intracellular | 2.7.2.1, 2.7.2.15 | HPGAM_04650 | -
MNXR8294_i: diphosphate:acetate phosphotransferase | acetyl phosphate(2-) + phosphate ⇌ diphosphate(3-) + acetate | intracellular | 2.7.2.12 | HPGAM_04650 | -
MNXR35686_i: Succinate:ubiquinone oxidoreductase | succinate(2-) + Ubiquinone ⇌ Ubiquinol + fumarate(2-) | intracellular | 1.3.5.1 | HPGAM_00975 or HPGAM_00980 or HPGAM_00985 | -
MNXR2338_i: (S)-malate hydro-lyase (fumarate-forming) | H2O + fumarate(2-) ⇌ (S)-malate | intracellular | 4.2.1.2 | HPGAM_06845 | -
MNXR59231_i: (S)-Malate:(acceptor) oxidoreductase | H(+) + FAD + (S)-malate ⇌ H(+) + FADH2 + oxaloacetate | intracellular | 1.1.5.4, 1.1.99.16 | HPGAM_00470 | -

Genes: HPGAM_05710, HPGAM_05715, HPGAM_05720, HPGAM_05725, HPGAM_06845, HPGAM_03600, HPGAM_04655, HPGAM_04650, HPGAM_00640, HPGAM_00470, HPGAM_02860, HPGAM_04915, HPGAM_05560, HPGAM_05565, HPGAM_01130, HPGAM_03030, HPGAM_03035, HPGAM_03040, HPGAM_03045, HPGAM_00975, HPGAM_00980, HPGAM_00985